EMBL GEMs Kallipyga gabonensis GM4: Cysteine Metabolism
Organism: Kallipyga gabonensis GM4
8 reactions and 7 genes.
The model file names no subsystems; reactions are grouped by the subsystem or pathway that their identifiers have in BiGG, VMH, KEGG or MetaCyc, so a group may be only a fragment of its pathway.

reaction | equation | compartment | EC | gene rule | PMID
AHSERL4: Cysteine synthase  Thiosulfate | O-Acetyl-L-serine + Reduced thioredoxin + Thiosulfate <-> Acetate + L-Cysteine + H+ + Sulfite + Oxidized thioredoxin | cytosol | 2.5.1.47, 2.5.1.49, 4.2.99.8 | - | -
CYSDS: Cysteine Desulfhydrase | L-Cysteine + H2O -> Hydrogen sulfide + Ammonium + Pyruvate | cytosol | 4.4.1.8 | WP_053942317.1 | -
AMPTASECG: Alanyl aminopeptidase (cys-gly) | Cys-Gly + H2O -> L-Cysteine + Glycine | cytosol | 3.4.13.18 | WP_053942694.1 or WP_053943031.1 or WP_074017958.1 | -
SADT2: Sulfate adenyltransferase | ATP + GTP + H2O + Sulfate -> Adenosine 5'-phosphosulfate + GDP + Phosphate + Diphosphate | cytosol | 2.7.7.4 | WP_053943091.1 | -
ADSK: Adenylyl-sulfate kinase | Adenosine 5'-phosphosulfate + ATP -> ADP + H+ + 3'-Phosphoadenylyl sulfate | cytosol | 2.7.1.25 | - | -
PAPSR2: Phosphoadenylyl-sulfate reductase (glutaredoxin) | Glutaredoxin (reduced) + 3'-Phosphoadenylyl sulfate -> Glutaredoxin (oxidized) + 2 H+ + Adenosine 3',5'-bisphosphate + Sulfite | cytosol | 1.8.4.8 | WP_053942950.1 | -
BPNT: 3',5'-bisphosphate nucleotidase | H2O + Adenosine 3',5'-bisphosphate -> AMP + Phosphate | cytosol | 3.1.3.7 | - | -
SLCYSS: O-acetyl-L-serine sulfhydrylase | O-Acetyl-L-serine + Thiosulfate -> Acetate + S-Sulfo-L-cysteine | cytosol | 2.5.1.47 | WP_053943512.1 | -